Phenylalanine tyrosine and tryptophan biosynthesis in Synechocystis sp. PCC 6803
Subsystem of Result_Synechocystis_iJN678 (ankueken/SCC), a genome-scale metabolic model of Synechocystis sp. PCC 6803. It holds 27 reactions and 34 genes.

reaction | equation | compartment | EC | gene rule | PMID
3,4-Dihydroxyphenylethyleneglycol NAD+ oxidoreductase | H+ + 3,4-Dihydroxymandelaldehyde + Nicotinamide adenine dinucleotide - reduced <-> 3,4-Dihydroxyphenylethyleneglycol + Nicotinamide adenine dinucleotide | cytosol | 1.1.1.1 | sll0990 | -
aldehyde dehydrogenase (indole-3-acetaldehyde, NAD) | Nicotinamide adenine dinucleotide + H2O + Indole-3-acetaldehyde -> 2 H+ + Nicotinamide adenine dinucleotide - reduced + Indole-3-acetate | cytosol | 1.2.1.3 | slr0091 | -
amidase | H2O + 2-Phenylacetamide -> Ammonium + Phenylacetic acid | cytosol | 3.5.1.4 | sll0828 | -
amidase | H2O + Indole-3-acetamide -> Ammonium + Indole-3-acetate | cytosol | 3.5.1.4 | sll0828 | -
catalase | 2 Hydrogen peroxide -> O2 + 2 H2O | cytosol | 1.11.1.6 | sll1987 | -
3-deoxy-D-arabino-heptulosonate 7-phosphate synthetase | H2O + D-Erythrose 4-phosphate + Phosphoenolpyruvate -> Phosphate + 2-Dehydro-3-deoxy-D-arabino-heptonate 7-phosphate | cytosol | 4.1.2.15 | sll0934 | -
3-dehydroquinate synthase | 2-Dehydro-3-deoxy-D-arabino-heptonate 7-phosphate -> Phosphate + 3-Dehydroquinate | cytosol | 4.2.3.4 | slr2130 | -
3-dehydroquinate dehydratase, irreversible | 3-Dehydroquinate -> H2O + 3-Dehydroshikimate | cytosol | 4.2.1.10 | sll1112 or slr0752 | -
shikimate dehydrogenase | H+ + Nicotinamide adenine dinucleotide phosphate - reduced + 3-Dehydroshikimate -> Nicotinamide adenine dinucleotide phosphate + Shikimate | cytosol | 1.1.1.25 | slr1559 | -
shikimate kinase | ATP + Shikimate -> ADP + H+ + Shikimate 5-phosphate | cytosol | 2.7.1.71 | sll1669 | -
3-phosphoshikimate 1-carboxyvinyltransferase, irreversible | Phosphoenolpyruvate + Shikimate 5-phosphate -> Phosphate + 5-O-(1-Carboxyvinyl)-3-phosphoshikimate | cytosol | 2.5.1.19 | slr0444 | -
chorismate synthase | 5-O-(1-Carboxyvinyl)-3-phosphoshikimate -> Phosphate + chorismate | cytosol | 4.2.3.5 | sll1747 | -
anthranilate synthase | L-Glutamine + chorismate -> H+ + L-Glutamate + Pyruvate + Anthranilate | cytosol | 4.1.3.27 | (slr0738 or slr1979) and slr0055 | -
anthranilate phosphoribosyltransferase | 5-Phospho-alpha-D-ribose 1-diphosphate + Anthranilate -> Diphosphate + N-(5-Phospho-D-ribosyl)anthranilate | cytosol | 2.4.2.18 | slr1867 | -
phosphoribosylanthranilate isomerase (irreversible) | N-(5-Phospho-D-ribosyl)anthranilate -> 1-(2-Carboxyphenylamino)-1-deoxy-D-ribulose 5-phosphate | cytosol | 5.3.1.24 | sll0356 | -
indole-3-glycerol-phosphate synthase | H+ + 1-(2-Carboxyphenylamino)-1-deoxy-D-ribulose 5-phosphate -> CO2 + H2O + C'-(3-Indolyl)-glycerol 3-phosphate | cytosol | 4.1.1.48 | slr0546 | -
tryptophan synthase (indoleglycerol phosphate) | L-Serine + C'-(3-Indolyl)-glycerol 3-phosphate -> H2O + Glyceraldehyde 3-phosphate + L-Tryptophan | cytosol | 4.2.1.20 | slr0966 and slr0543 | -
Tryptophanyl-tRNA synthetase | ATP + L-Tryptophan + tRNA(Trp) -> Diphosphate + AMP + L-Tryptophanyl-tRNA(Trp) | cytosol | 6.1.1.2 | slr1884 | -
phenylalanine transaminase | 2-Oxoglutarate + L-Phenylalanine <-> L-Glutamate + Phenylpyruvate | cytosol | 2.6.1.58 | (sll0402) or (sll0480) or (slr0036) or (sll1713) or (sll1958) | -
tyrosine transaminase | 2-Oxoglutarate + L-Tyrosine <-> 3-(4-Hydroxyphenyl)pyruvate + L-Glutamate | cytosol | 2.6.1.5 | (sll0402) or (sll0480) or (slr0036) or (sll1713) or (sll1958) | -
4-Hydroxyphenylpyruvate oxygen oxidoreductase | 3-(4-Hydroxyphenyl)pyruvate + O2 -> CO2 + Homogentisate | cytosol | 1.13.11.27 | slr0090 | -
Phenylpyruvate oxygen oxidoreductase (hydroxylating,decarboxylating) | O2 + Phenylpyruvate -> CO2 + 2-Hydroxyphenylacetate | cytosol | 1.13.11.27 | slr0090 | -
chorismate mutase | chorismate -> Prephenate | cytosol | 5.4.99.5 | sll0109 | -
prephenate dehydrogenase | Nicotinamide adenine dinucleotide + Prephenate -> Nicotinamide adenine dinucleotide - reduced + 3-(4-Hydroxyphenyl)pyruvate + CO2 | cytosol | 1.3.1.12 | slr2081 | -
prephenate dehydratase | H+ + Prephenate -> CO2 + H2O + Phenylpyruvate | cytosol | 4.2.1.51 | sll1662 | -
Phenylalanyl-tRNA synthetase | ATP + L-Phenylalanine + tRNA(Phe) <-> Diphosphate + AMP + L-Phenylalanyl-tRNA(Phe) | cytosol | 6.1.1.20 | sll0454 and sll1553 | -
tyrosyl-tRNA synthetase | ATP + L-Tyrosine + tRNA(Tyr) -> Diphosphate + AMP + L-Tyrosyl-tRNA(Tyr) | cytosol | 6.1.1.1 | (slr1031) or (ssr1720) | -